One subsystem of blankName (saracardoso/Metabolic_Models), a genome-scale metabolic model of Homo sapiens: 53 reactions and 68 genes.

- CO2 + H2O → carbonate in the extracellular. MAR05407 (EC 4.2.1.1), encoded by CA12 or CA2 or CA9 or CA14 or CA6 or CA1 or NAE1 or CA3 or CA4 or CA7 or CA5B or CA5A or CA8 or CA13. PMID 10938543, 11493685, 12713833, 12747791, 14640555, 17259996, 17504134, 17826101, 7011879, 7672338. Closed in the default model.
- carbonate → H+ + HCO3- in the extracellular. MAR05409, no gene assigned. Closed in the default model.
- CO2 + H2O → H+ + HCO3- in the cytosol. MAR03955 (EC 4.2.1.1), encoded by CA12 or CA2 or CA9 or CA14 or CA6 or CA1 or NAE1 or CA3 or CA4 or CA7 or CA5B or CA5A or CA8 or CA13.
- H+ + HCO3- → carbonate in the cytosol. MAR08749, no gene assigned. Closed in the default model.
- 2 H2O2 → 2 H2O + O2 in the peroxisome. MAR03984 (EC 1.11.1.6), encoded by CAT or ABTB2. PMID 12054464, 1657986.
- H2O2 + methanol → formaldehyde + 2 H2O in the cytosol. MAR04201 (EC 1.11.1.6, 1.11.1.7), encoded by PRDX6 or EPX or CAT or PXDN or PXDNL or LPO. PMID 12054464. Closed in the default model.
- methanol + NAD+ → formaldehyde + H+ + NADH in the cytosol. MAR04202 (EC 1.1.1.244), encoded by ADHFE1 or ADH6 or PTGR3 or ADH1A or ADH7 or ADH1B or ADH5 or ADH4 or ADH1C. Closed in the default model.
- NH4+ ⇌ H+ + NH3 in the cytosol. MAR05127, no gene assigned.
- NH4+ → H+ + NH3 in the extracellular. MAR05128, no gene assigned. Closed in the default model.
- H2O + triphosphate → H+ + Pi + PPi in the cytosol. MAR05363 (EC 3.6.1.25), no gene assigned. PMID 11278456.
- CO2 + H2O → carbonate in the cytosol. MAR05406 (EC 4.2.1.1), encoded by CA12 or CA2 or CA9 or CA14 or CA6 or CA1 or NAE1 or CA3 or CA4 or CA7 or CA5B or CA5A or CA8 or CA13. PMID 10938543, 11493685, 12713833, 12747791, 14640555, 17259996, 17504134, 17826101, 7011879, 7672338. Closed in the default model.
- H2O + PPi → H+ + 2 Pi in the nucleus. MAR07794, encoded by LHPP or PPA2 or PRUNE1 or PPA1. Closed in the default model.
- H2O + triphosphate → H+ + Pi + PPi in the mitochondria. MAR08617, no gene assigned.
- H+ + HCO3- → carbonate in the mitochondria. MAR08750, no gene assigned. Closed in the default model.
- CO2 + H2O → carbonate in the mitochondria. MAR08751 (EC 4.2.1.1), encoded by CA5B or CA5A. Closed in the default model.
- H2O2 + methanol → formaldehyde + 2 H2O in the lysosome. MAR08752 (EC 1.11.1.7, 1.11.1.8, 1.11.2.2), encoded by MPO or TPO or PRDX6 or EPX or LPO. Closed in the default model.
- H+ + NADPH + ubiquinone → NADP+ + ubiquinol in the cytosol. Thioredoxin (Ubiquinone 10) Reductase (NADPH) (EC 1.8.1.9), encoded by TXNRD1. PMID 12435734, 8577704, 8999974.
- H+ + NADH + ubiquinone → NAD+ + ubiquinol in the cytosol. Thioredoxin (Ubiquinone 10) Reductase (NADH) (EC 1.8.1.9), encoded by TXNRD1. PMID 12435734, 8577704, 8999974.
- 2 ferrocytochrome B5 + 2 H+ + O2 + palmitoyl-CoA → 2 ferricytochrome B5 + 2 H2O + palmitoleoyl-CoA in the cytosol. Steroyl Coenzyme A, Hydrogen-Donor:Oxygen Oxidoreductase Polyunsaturated Fatty Acid Biosynthesis (EC 1.14.19.1), encoded by SCD or SCD5. PMID 15907797, 17530838, 18286258. Closed in the default model.
- 2 ferrocytochrome B5 + 2 H+ + O2 + stearoyl-CoA → 2 ferricytochrome B5 + 2 H2O + oleoyl-CoA in the cytosol. Steroyl Coenzyme A, Hydrogen-Donor:Oxygen Oxidoreductase Polyunsaturated Fatty Acid Biosynthesis (EC 1.14.19.1), encoded by SCD or SCD5. PMID 15907797, 17530838, 18286258. Closed in the default model.
- 3 H2O + 6-[(1S,2R)-1,2-dihydroxy-3-triphosphooxypropyl]-7,8-dihydropterin → dihydroneopterin + 2 H+ + 3 Pi in the extracellular. 2-Amino-4-Hydroxy-6- (Erythro-1, 2, 3-Trihydroxypropyl) Dihydropteridine Triphosphate Phosphohydrolase (Alkaline Optimum) (EC 3.1.3.1), encoded by ALPL. PMID 1730777. Closed in the default model.
- H2O + NAD+ + 3,4-dihydroxymandelaldehyde → 2 H+ + NADH + 3,4-dihydroxymandelate in the mitochondria. 3, 4-Dihydroxymandelaldehyde:NAD+ Oxidoreductase Tyrosine Metabolism (EC 1.2.1.5), encoded by ALDH3B1 or ALDH3A1 or ALDH3B2 or ALDH1A3. PMID 10424772, 11958479, 3466164. Closed in the default model.
- H2O + NADP+ + 3,4-dihydroxymandelaldehyde → 2 H+ + NADPH + 3,4-dihydroxymandelate in the mitochondria. 3, 4-Dihydroxymandelaldehyde:NADP+ Oxidoreductase Tyrosine Metabolism (EC 1.2.1.5), encoded by ALDH3B1 or ALDH3A1 or ALDH3B2 or ALDH1A3. PMID 11790142, 12604221. Closed in the default model.
- H2O + NAD+ + 3-methoxy-4-hydroxyphenylacetaldehyde → 2 H+ + NADH + homovanillate in the mitochondria. 3-Methoxy-4-Hydroxyphenylacetaldehyde:NAD+ Oxidoreductase Tyrosine Metabolism (EC 1.2.1.5), encoded by ALDH3B1 or ALDH3A1 or ALDH3B2 or ALDH1A3. PMID 17379813, 18621017. Closed in the default model.
- H2O + NADP+ + 3-methoxy-4-hydroxyphenylacetaldehyde → 2 H+ + NADPH + homovanillate in the mitochondria. 3-Methoxy-4-Hydroxyphenylacetaldehyde:NADP+ Oxidoreductase Tyrosine Metabolism (EC 1.2.1.5), encoded by ALDH3B1 or ALDH3A1 or ALDH3B2 or ALDH1A3. PMID 1898068. Closed in the default model.
- H2O + NAD+ + 3-methoxy-4-hydroxyphenylglycolaldehyde → 2 H+ + NADH + vanillylmandelate in the mitochondria. 3-Methoxy-4-Hydroxyphenylglycolaldehyde:NAD+ Oxidoreductase Tyrosine Metabolism (EC 1.2.1.5), encoded by ALDH3B1 or ALDH3A1 or ALDH3B2 or ALDH1A3. PMID 17379813, 18621017. Closed in the default model.
- H2O + NADP+ + 3-methoxy-4-hydroxyphenylglycolaldehyde → 2 H+ + NADPH + vanillylmandelate in the mitochondria. 3-Methoxy-4-Hydroxyphenylglycolaldehyde:NADP+ Oxidoreductase Tyrosine Metabolism (EC 1.2.1.5), encoded by ALDH3B1 or ALDH3A1 or ALDH3B2 or ALDH1A3. PMID 17379813, 18621017. Closed in the default model.
- 4 H+ + uroporphyrinogen I ⇌ 4 CO2 + coproporphyrinogen I in the extracellular. Uroporphyrinogen I Carboxy-Lyase (EC 4.1.1.37), encoded by UROD. PMID 17360334.
- cholesterol + (2E)-hexadecenoyl-CoA → cholesterol-ester-palmn + CoA in the endoplasmic reticulum. Sterol O-Acyltransferase (EC 2.3.1.26), encoded by SOAT1 or SOAT2. PMID 2760547, 7822296, 9242919. Closed in the default model.
- sn-glycerol-3-phosphate + (2E)-hexadecenoyl-CoA → 1-acylglycerol-3P-palmn + CoA in the cytosol. Glycerol-3-Phosphate 1-O-Acyltransferase (EC 2.3.1.15), encoded by GPAT3 or GPAT4. PMID 12573444, 17170135, 17389595. Closed in the default model.
- H2O + GM1 → galactose + GM2 in the extracellular. D-Galactosyl-N-Acetyl-D-Galactosaminyl- (N-Acetylneuraminyl)-D- Galactosyl-D-Glucosylceramide Galactohydrolase (EC 3.2.1.23), encoded by GLB1. PMID 12133002, 4475632, 5810070. Closed in the default model.
- butyryl-CoA + ubiquinone → crotonyl-CoA + ubiquinol in the mitochondria. Acyl-CoA Oxidase (EC 1.3.3.6), encoded by ACOX3 or ACOX1. PMID 17603022, 1774065, 3597357, 6240978, 7876265.
- gamma-linolenoyl-CoA + 4 H+ + 2 malonyl-CoA + 2 NADPH + 2 O2 → 4 CO2 + 2 CoA + dihomo-gamma-linolenoyl-CoA + 2 H2O + 2 NADP+ in the endoplasmic reticulum. Long-Chain-Acyl Coenzyme A Dehydrogenase (EC 2.3.1.86), no gene assigned. Closed in the default model.
- H+ + H2O2 + thiocyanate ⇌ H2O + hypothiocyanite in the extracellular. Dihydrolipoyl Dehydrogenase (EC 1.8.1.4), encoded by LPO. PMID 11013238, 9665099.
- H2O + beta-casomorphin → isoleucine + beta-casomorphin (1-6) in the extracellular. RE0936E, encoded by ACE2. PMID 10969042, 11815627. Closed in the default model.
- H2O + neocasomorphin → isoleucine + neocasomorphin (1-5) in the extracellular. RE0937E (EC 3.1.6.2), encoded by ACE2. PMID 10969042, 11815627. Closed in the default model.
- H2O + apelin-13 → phenylalanine + apelin-(1-12) in the extracellular. RE0938E, encoded by ACE2. PMID 10969042, 11384769, 11815627. Closed in the default model.
- 3 H2O2 + 2 Cyanosulfurous Acid Anion → 6 H+ + 2 H2O + 2 sulfite + 2 Cyanate in the extracellular. Peroxidase (EC 1.11.1.7), encoded by LPO. PMID 11013238.
- H2O + 2,3-cyclic-UMP → H+ + 3-UMP in the extracellular. 2',3'-Cyclic-Nucleotide 3'-Phosphodiesterase (EC 3.1.4.37), encoded by CNP. PMID 12225906. Closed in the default model.
- 2 H2O + kinetensin → leucine + phenylalanine + kinetensin 1-7 in the extracellular. Chymase (EC 3.4.21.39), encoded by CMA1. PMID 1800960. Closed in the default model.
- H2O + kinetensin → leucine + kinetensin 1-8 in the extracellular. Carboxypeptidase A (EC 3.4.17.1), encoded by CPA1 or CPA2 or CPA5 or CPA6. PMID 1800960. Closed in the default model.
- H2O + neuromedin N → leucine + neuromedin N(1-4) in the extracellular. Carboxypeptidase A (EC 3.4.17.1), encoded by CPA1 or CPA2 or CPA5 or CPA6. PMID 1309362. Closed in the default model.
- H2O + N-acetyl-seryl-aspartyl-lysyl-proline → N-acetyl-seryl-aspartate + lysyl-proline in the extracellular. Peptidyl-Dipeptidase A (EC 3.4.15.1), encoded by ACE2 or ACE. PMID 11244003. Closed in the default model.
- chloride + H+ + H2O2 ⇌ H2O + hypochlorite in the extracellular. Peroxidase (EC 1.11.1.7), encoded by LPO. PMID 10753880.
- H+ + nitrite + hypochlorite ⇌ H2O + nitryl-chloride in the extracellular. Peroxidase (EC 1.11.1.7), encoded by LPO. PMID 9450756.
- H2O + gamma-CEHC-glucuronide ⇌ H+ + glucuronate + gamma-carboxyethyl-hydroxychroman in the extracellular. Beta-Glucuronidase (EC 3.2.1.31), encoded by KL. PMID 10191290.
- H2O + alpha-CEHC-glucuronide → H+ + glucuronate + 3-carboxy-alpha-chromanol in the extracellular. Beta-Glucuronidase (EC 3.2.1.31), encoded by KL. PMID 10191290, 10690708, 11087858, 11818531. Closed in the default model.
- PAPS + P-Cresol → PAP + P-Cresol Sulfate in the cytosol. P-Cresol Sulfate Formation from P-Cresol, encoded by SULT1A1. PMID 19667173, 22306194. Closed in the default model.
- H+ + OAA → CO2 + pyruvate in the cytosol. Oxaloacetate Decarboxylase, no gene assigned. Closed in the default model.
- de-Fuc form of PA6 (wo peptide linkage) [cytosol] → de-Fuc form of PA6 (wo peptide linkage) [lysosome]. Transport of De-Fuc Form of Pa6, Lysosomal, no gene assigned. Closed in the default model.
- dADP + H2O + oxidized thioredoxin → ADP + thioredoxin in the mitochondria. 2-Deoxyuridine 5-Diphosphate:Oxidized-Thioredoxin 2-Oxidoreductase (EC 1.17.4.1), encoded by (RRM2B and TXN2 and RRM1 and RRM2) or (RRM2B and TXN and RRM1 and RRM2). PMID 5553404, 5671058.
- NADP+ + thioredoxin → H+ + NADPH + oxidized thioredoxin in the mitochondria. NADPH:Oxidized-Thioredoxin Oxidoreductase (EC 1.8.1.9), encoded by TXNRD2 or TXNRD1. PMID 5553404, 5671058.
- dGDP + H2O + oxidized thioredoxin → GDP + thioredoxin in the mitochondria. 2-Deoxyuridine 5-Diphosphate:Oxidized-Thioredoxin 2-Oxidoreductase (EC 1.17.4.1), encoded by (RRM2B and TXN2 and RRM1 and RRM2) or (RRM2B and TXN and RRM1 and RRM2). PMID 5553404, 5671058.

Genes: CA12, CA2, CA9, CA14, CA6, CA1, NAE1, CA3, CA4, CA7, CA5B, CA5A, CA8, CA13, CAT, ABTB2, PRDX6, EPX, PXDN, PXDNL, LPO, ADHFE1, ADH6, PTGR3, ADH1A, ADH7, ADH1B, ADH5, ADH4, ADH1C, LHPP, PPA2, PRUNE1, PPA1, MPO, TPO, TXNRD1, SCD, SCD5, ALPL, ALDH3B1, ALDH3A1, ALDH3B2, ALDH1A3, UROD, SOAT1, SOAT2, GPAT3, GPAT4, GLB1, RRM2B, TXN2, RRM1, RRM2, TXN, TXNRD2, ACOX3, ACOX1, ACE2, CNP, CMA1, CPA1, CPA2, CPA5, CPA6, ACE, KL, SULT1A1

Subsystem: Miscellaneous